Ubiquinone and other terpenoid-quinone biosynthesis in Salmonella enterica subsp enterica serovar Heidelberg str 41579
Subsystem of AGORA2 Salmonella enterica subsp enterica serovar Heidelberg str 41579, a genome-scale metabolic model of Salmonella enterica subsp enterica serovar Heidelberg str 41579, version 2.01. It holds 23 reactions and 18 genes.

reaction | equation | compartment | EC | gene rule | PMID
oxidoreductase | 2-Octaprenyl-3-methyl-6-methoxy-1,4-benzoquinone + Nicotinamide adenine dinucleotide phosphate - reduced + O2 → Water + Nicotinamide adenine dinucleotide phosphate + 2-Octaprenyl-3-methyl-5-hydroxy-6-methoxy-1,4-benzoquinone | cytosol | 1.14.13.- | 1124937.3.486_16.peg | -
3-demethylubiquinone-9 3-o-methyltransferase | S-Adenosyl-L-methionine + 2-Octaprenyl-3-methyl-5-hydroxy-6-methoxy-1,4-benzoquinone ⇌ S-Adenosyl-L-homocysteine + Ubiquinone-8 | cytosol | 2.1.1.64 | 1124937.3.1093_11.peg or 1124937.3.1093_11.peg or 1124937.3.4536_11.peg or 1124937.3.4536_11.peg | -
S-adenosylmethione:2-demthylmenaquinone methyltransferase (menaquinone 8) | 2-Demethylmenaquinone 8 + S-Adenosyl-L-methionine ⇌ S-Adenosyl-L-homocysteine + proton + Menaquinone 8 | cytosol | - | 1124937.3.2614.peg | -
S-adenosylmethione:2-demthylmenaquinole methyltransferase (menaquinone 8) | 2-Demethylmenaquinol 8 + S-Adenosyl-L-methionine → S-Adenosyl-L-homocysteine + proton + Menaquinol 8 | cytosol | 2.1.1.163 | - | -
Chorismate pyruvate lyase | chorismate → 4-hydroxybenzoate + Pyruvate | cytosol | 4.1.3.40 | 1124937.3.3937_1.peg | -
Hydroxybenzoate octaprenyltransferase | 4-hydroxybenzoate + all-trans-Octaprenyl diphosphate → 3-Octaprenyl-4-hydroxybenzoate + Diphosphate | cytosol | 2.5.1.39 | 1124937.3.3936_4.peg | -
Octaprenyl-hydroxybenzoate decarboxylase | 3-Octaprenyl-4-hydroxybenzoate + proton → 2-Octaprenylphenol + Carbon dioxide | cytosol | 4.1.1.- | 1124937.3.2606_6.peg | -
2-Octaprenylphenol hydroxylase (anaerobic) | 2-Octaprenylphenol + 2 ATP + 3 Water + Nicotinamide adenine dinucleotide → 2-Octaprenyl-6-hydroxyphenol + 2 ADP + 3 proton + Nicotinamide adenine dinucleotide - reduced + 2 hydrogenphosphate | cytosol | - | - | -
2-octaprenyl-6-hydroxyphenol methylase | 2-Octaprenyl-6-hydroxyphenol + S-Adenosyl-L-methionine → 2-Octaprenyl-6-methoxyphenol + S-Adenosyl-L-homocysteine + proton | cytosol | 2.1.1.222, 2.1.1.64 | 1124937.3.1093_11.peg or 1124937.3.1093_11.peg or 1124937.3.4536_11.peg or 1124937.3.4536_11.peg | -
2-octaprenyl-6-methoxyphenol hydroxylase | 2-Octaprenyl-6-methoxyphenol + O2 → 2-Octaprenyl-6-methoxy-1,4-benzoquinone + Water | cytosol | 1.14.13.- | 1124937.3.4082.peg | -
2-octaprenyl-6-methoxyphenol hydroxylase (anaerobic) | 2-Octaprenyl-6-methoxyphenol + 2 ATP + 3 Water + Nicotinamide adenine dinucleotide → 2-Octaprenyl-6-methoxy-1,4-benzoquinol + 2 ADP + 3 proton + Nicotinamide adenine dinucleotide - reduced + 2 hydrogenphosphate | cytosol | 1.14.13.- | - | -
2-Octaprenyl-6-methoxy-benzoquinol methylase | 2-Octaprenyl-6-methoxy-1,4-benzoquinol + S-Adenosyl-L-methionine → 2-Octaprenyl-3-methyl-6-methoxy- 1,4-benzoquinol + S-Adenosyl-L-homocysteine + proton | cytosol | 2.1.1.201 | - | -
2-Octaprenyl-3-methyl-6-methoxy-1,4-benzoquinol hydroxylase (anaerobic) | 2-Octaprenyl-3-methyl-6-methoxy- 1,4-benzoquinol + 2 ATP + 3 Water + Nicotinamide adenine dinucleotide → 2-Octaprenyl-3-methyl-5-hydroxy-6-methoxy-1,4-benzoquinol + 2 ADP + 3 proton + Nicotinamide adenine dinucleotide - reduced + 2 hydrogenphosphate | cytosol | 1.14.13.- | - | -
3-Dimethylubiquinonol 3-methyltransferase | 2-Octaprenyl-3-methyl-5-hydroxy-6-methoxy-1,4-benzoquinol + S-Adenosyl-L-methionine → S-Adenosyl-L-homocysteine + proton + Ubiquinol-8 | cytosol | 2.1.1.64 | - | -
isochorismate synthase | chorismate ⇌ Isochorismate | cytosol | 5.4.99.6 | 1124937.3.1127.peg | -
2-succinyl-5-enolpyruvyl-6-hydroxy-3-cyclohexene-1-carboxylic-acid synthase | 2-Oxoglutarate + proton + Isochorismate → 2-Succinyl-5-enolpyruvyl-6-hydroxy-3-cyclohexene-1-carboxylate + Carbon dioxide | cytosol | 2.2.1.9 | 1124937.3.1126.peg | -
2-succinyl-6-hydroxy-2,4-cyclohexadiene-1-carboxylate synthase | 2-Succinyl-5-enolpyruvyl-6-hydroxy-3-cyclohexene-1-carboxylate → 2-Succinyl-6-hydroxy-2,4-cyclohexadiene-1-carboxylate + Pyruvate | cytosol | 4.2.99.20 | 1124937.3.1125.peg | -
O-succinylbenzoate-CoA synthase | 2-Succinyl-6-hydroxy-2,4-cyclohexadiene-1-carboxylate → Water + o-Succinylbenzoate | cytosol | 4.2.1.- | 1124937.3.1123.peg | -
o-succinylbenzoate-CoA ligase | ATP + Coenzyme A + o-Succinylbenzoate → AMP + Diphosphate + O-Succinylbenzoyl-CoA | cytosol | 6.2.1.26 | 1124937.3.1122.peg | -
1,4-dihydroxy-2-naphthoyl-CoA synthase | proton + O-Succinylbenzoyl-CoA → 1,4-Dihydroxy-2-naphthoyl-CoA + Water | cytosol | - | SEEH1579_RS30475 or SEEH1579_RS44700 | -
1,4-dihydroxy-2-naphthoyl-CoA hydrolase | 1,4-Dihydroxy-2-naphthoyl-CoA + Water → Coenzyme A + 1,4-Dihydroxy-2-naphthoate + proton | cytosol | - | 1124937.3.1819.peg | -
1,4-dihydroxy-2-naphthoate octaprenyltransferase | 1,4-Dihydroxy-2-naphthoate + all-trans-Octaprenyl diphosphate → 2-Demethylmenaquinone 8 + Carbon dioxide + proton + Diphosphate | cytosol | - | 1124937.3.1271.peg | -
naphthoate synthase | O-Succinylbenzoyl-CoA → Coenzyme A + 1,4-Dihydroxy-2-naphthoate | cytosol | 4.1.3.36 | 1124937.3.1124.peg | -